One subsystem of AGORA2 Enterococcus faecium HM1072, a genome-scale metabolic model of Enterococcus faecium HM1072, version 2.01: 5 reactions and 5 genes.

1. glutamate racemase, EC 5.1.1.3
   D-Glutamate <-> L-glutamate  (cytosol)
   Genes: 1157487.3.1943.peg

2. L-Alanine Transaminase, EC 2.6.1.2
   2-Oxoglutarate + L-alanine <-> L-glutamate + Pyruvate  (cytosol)
   Genes: 1157487.3.1829.peg

3. Glutamine Synthetase, EC 6.3.1.2
   ATP + L-glutamate + Ammonium -> ADP + L-glutamine + H+ + phosphate  (cytosol)
   Genes: 1157487.3.952_18.peg

4. glutaminase, EC 1.4.1.13, 1.4.7.1, 3.5.1.2, 3.5.1.38, 4.3.3.6, 6.3.4.2, 6.3.5.2, 6.3.5.4, 6.3.5.5
   L-glutamine + H2O -> L-glutamate + Ammonium  (cytosol)
   Genes: 1157487.3.2113.peg

5. glutamate dehydrogenase (NADP), EC 1.4.1.4
   L-glutamate + H2O + NADP+ <-> 2-Oxoglutarate + H+ + NADPH + Ammonium  (cytosol)
   Genes: 1157487.3.2476_8.peg

Subsystem: Glutamate metabolism